Cardiolipin Biosynthesis CL(a-13:0/i-14:0/a-15:0/a-25:0) (SMP0045939, PW046845)

Organism: Homo sapiens
Category: Disease

Description:
Cardiolipin (CL) is an important component of the inner mitochondrial membrane where it constitutes about 20% of the total lipid composition. It is essential for the optimal function of numerous enzymes that are involved in mitochondrial energy metabolism. (Wikipedia) Cardiolipin biosynthesis occurs mainly in the mitochondria, but there also exists an alternative synthesis route for CDP-diacylglycerol that takes place in the endoplasmic reticulum. This second route may supplement this pathway. All membrane-localized enzymes are coloured dark green in the image. First, dihydroxyacetone phosphate (or glycerone phosphate) from glycolysis is used by the cytosolic enzyme glycerol-3-phosphate dehydrogenase [NAD(+)] to synthesize sn-glycerol 3-phosphate. Second, the mitochondrial outer membrane enzyme glycerol-3-phosphate acyltransferase esterifies an acyl-group to the sn-1 position of sn-glycerol 3-phosphate to form 1-acyl-sn-glycerol 3-phosphate (lysophosphatidic acid or LPA). Third, the enzyme 1-acyl-sn-glycerol-3-phosphate acyltransferase converts LPA into phosphatidic acid (PA or 1,2-diacyl-sn-glycerol 3-phosphate) by esterifying an acyl-group to the sn-2 position of the glycerol backbone. PA is then transferred to the inner mitochondrial membrane to continue cardiolipin synthesis. Fourth, magnesium-dependent phosphatidate cytidylyltransferase catalyzes the conversion of PA into CDP-diacylglycerol. Fifth, CDP-diacylglycerol--glycerol-3-phosphate 3-phosphatidyltransferase synthesizes phosphatidylglycerophosphate (PGP). Sixth, phosphatidylglycerophosphatase and protein-tyrosine phosphatase dephosphorylates PGP to form phosphatidylglycerol (PG). Last, cardiolipin synthase catalyzes the synthesis of cardiolipin by transferring a phosphatidyl group from a second CDP-diacylglycerol to PG. It requires a divalent metal cation cofactor. Newly synthesized cardiolipins undergo remodeling, a process carried out by the enzyme tafazzin. A mutated tafazzin gene disrupts this post-synthetic remodeling and causes Barth syndrome (BTHS), an X-linked human disease (PMID: 16973164). BTHS patients seem to lack acyl specificity and consequently, many potential cardiolipin species can exist (PMID: 16226238).

Steps:
1. NADH + Dihydroxyacetone phosphate + Hydrogen Ion => NAD + Glycerol 3-phosphate; catalyst: Glycerol-3-phosphate dehydrogenase [NAD(+)], cytoplasmic (GPD1)
2. Anteisotridecanoyl-CoA + Glycerol 3-phosphate => Coenzyme A + LPA(a-13:0/0:0); catalyst: Glycerol-3-phosphate acyltransferase 1, mitochondrial (GPAM)
3. LPA(a-13:0/0:0) + Isotetradecanoyl-CoA => Coenzyme A + PA(a-13:0/i-14:0); catalyst: 1-acyl-sn-glycerol-3-phosphate acyltransferase epsilon (AGPAT5)
4. Cytidine triphosphate + PA(a-13:0/i-14:0) => CDP-DG(a-13:0/i-14:0) + Pyrophosphate; catalyst: Phosphatidate cytidylyltransferase 2 (CDS2); EC 2.7.7.41
5. CDP-DG(a-13:0/i-14:0) + Glycerol 3-phosphate => Cytidine monophosphate + PGP(a-13:0/i-14:0); catalyst: CDP-diacylglycerol--glycerol-3-phosphate 3-phosphatidyltransferase, mitochondrial (PGS1); EC 2.7.8.5
6. Water + PGP(a-13:0/i-14:0) => PG(a-13:0/i-14:0) + Phosphate; catalyst: Phosphatidylglycerophosphatase and protein-tyrosine phosphatase 1 (PTPMT1)
7. CDP-DG(a-15:0/a-25:0) + PG(a-13:0/i-14:0) => Cytidine monophosphate + CL(a-13:0/i-14:0/a-15:0/a-25:0); catalyst: Cardiolipin synthase (CRLS1)

Linked pathways:
Glycolysis via Dihydroxyacetone phosphate

Proteins:
Phosphatidate cytidylyltransferase 2 (CDS2, O95674); Cardiolipin synthase (CRLS1, Q9UJA2); CDP-diacylglycerol--glycerol-3-phosphate 3-phosphatidyltransferase, mitochondrial (PGS1, Q32NB8); Glycerol-3-phosphate acyltransferase 1, mitochondrial (GPAM, Q9HCL2); Glycerol-3-phosphate dehydrogenase [NAD(+)], cytoplasmic (GPD1, P21695); Phosphatidylglycerophosphatase and protein-tyrosine phosphatase 1 (PTPMT1, Q8WUK0); 1-acyl-sn-glycerol-3-phosphate acyltransferase epsilon (AGPAT5, Q9NUQ2)

Metabolites:
Anteisotridecanoyl-CoA; CDP-DG(a-13:0/i-14:0); CDP-DG(a-15:0/a-25:0); CL(a-13:0/i-14:0/a-15:0/a-25:0); Coenzyme A; Cytidine monophosphate; Cytidine triphosphate; Dihydroxyacetone phosphate; Glycerol 3-phosphate; Hydrogen Ion; Isotetradecanoyl-CoA; LPA(a-13:0/0:0); NAD; NADH; PA(a-13:0/i-14:0); PG(a-13:0/i-14:0); PGP(a-13:0/i-14:0); Phosphate; Pyrophosphate; Water

References:
PMID 16678169, PMID 21173190, PMID 22409430, PMID 18238778, PMID 16460752, PMID 24549054, PMID 7772607, PMID 14702039, PMID 17974005